Lysine metabolism in Salmonella enterica subsp enterica serovar Dublin str UC16
Subsystem of AGORA2 Salmonella enterica subsp enterica serovar Dublin str UC16, a genome-scale metabolic model of Salmonella enterica subsp enterica serovar Dublin str UC16, version 2.01. It holds 22 reactions and 25 genes.

- 2-oxoadipate(2-) + Coenzyme A + Nicotinamide adenine dinucleotide => Carbon dioxide + glutaryl-CoA(5-) + Nicotinamide adenine dinucleotide - reduced in the cytosol. 2-oxodipate:lipoamide 2-oxidoreductase(decarboxylating and acceptor-succinylating), encoded by WP_000972969.1.
- N2-Acetyl-L-aminoadipyl-delta-phosphate + Nicotinamide adenine dinucleotide phosphate - reduced => N2-Acetyl-L-aminoadipate semialdehyde + Nicotinamide adenine dinucleotide phosphate + hydrogenphosphate in the cytosol. Lysine biosynthesis AAA pathway 2/AcetylCoA to Lysine, encoded by WP_001289141.1 or A670_RS18330 or WP_000799940.1. MetaNetX MNXR22677.
- Water + Lysopine + Nicotinamide adenine dinucleotide phosphate <=> proton + L-lysine + Nicotinamide adenine dinucleotide phosphate - reduced + Pyruvate in the cytosol. N2-(D-1-carboxylethyl)-L-lysine:NADP+ oxidoreductase (L-lysine-forming), encoded by WP_000412193.1 or A670_RS14950.
- L-lysine <=> (3S)-3,6-Diaminohexanoate in the cytosol. Lysine 2,3-aminomutase (EC 5.4.3.2), encoded by A670_RS17700. MetaNetX MNXR3345.
- proton + L-lysine => 1,5-Diaminopentane + Carbon dioxide in the cytosol. lysine decarboxylase (EC 4.1.1.18), encoded by (WP_000978691.1 or WP_001278578.1) or A670_RS09800 or A670_RS07600. MetaNetX MNXR3346.
- 1,5-Diaminopentane + 2-Oxoglutarate => L-glutamate + Water + proton + Piperideine in the cytosol. Cadaverine aminotranferase, no gene assigned.
- 5-Aminopentanoate + 2-Oxoglutarate <=> L-glutamate + 5-Oxopentanoate in the cytosol. 5-aminopentanoate:2-oxoglutarate aminotransferase (EC 2.6.1.48), no gene assigned. MetaNetX MNXR30727.
- 2-Oxoglutarate + N-Succinyl-LL-2,6-diaminoheptanedioate <=> L-glutamate + N-Succinyl-2-L-amino-6-oxoheptanedioate in the cytosol. succinyldiaminopimelate transaminase (EC 2.6.1.17), encoded by 1192688.3.3698_8.peg. MetaNetX MNXR32377.
- Water + Nicotinamide adenine dinucleotide + 5-Oxopentanoate <=> Glutarate + 2 proton + Nicotinamide adenine dinucleotide - reduced in the cytosol. glutarate-semialdehyde:NAD+ oxidoreductase (EC 1.2.1.20), no gene assigned. MetaNetX MNXR4009.
- ATP + Coenzyme A + Glutarate => ADP + glutaryl-CoA(5-) + hydrogenphosphate in the cytosol. glutaryl-CoA synthetase (EC 6.2.1.6), no gene assigned.
- 2 Water + Nicotinamide adenine dinucleotide + Piperideine => 5-Aminopentanoate + proton + Nicotinamide adenine dinucleotide - reduced in the cytosol. Piperideine dehydrogenase (EC 1.5.1), no gene assigned.
- L-lysine <=> D-lysine in the cytosol. Lysine racemase, encoded by A670_RS21030 or A670_RS23015.
- D-lysine <=> 2,5-Diaminohexanoate in the cytosol. D-2,6-Diaminohexanoic acid 5,6-aminomutase, encoded by WP_000045249.1.
- L-Aspartate 4-semialdehyde + Pyruvate <=> 4-hydroxy-tetrahydrodipicolinate + Water + proton in the cytosol. 4-hydroxy-tetrahydrodipicolinate synthase, encoded by 1192688.3.715.peg.
- 4-hydroxy-tetrahydrodipicolinate + proton + Nicotinamide adenine dinucleotide - reduced <=> Water + Nicotinamide adenine dinucleotide + 2,3,4,5-Tetrahydrodipicolinate in the cytosol. 4-hydroxy-tetrahydrodipicolinate reductase, encoded by 1192688.3.3504.peg.
- Water + Succinyl-CoA + 2,3,4,5-Tetrahydrodipicolinate => Coenzyme A + N-Succinyl-2-L-amino-6-oxoheptanedioate in the cytosol. tetrahydrodipicolinate succinylase (EC 2.3.1.117), encoded by 1192688.3.25.peg. MetaNetX MNXR5036.
- Water + N6-Acetyl-LL-2,6-diaminoheptanedioate <=> LL-2,6-Diaminoheptanedioate + Acetate in the cytosol. N-acetyl-L,L-diaminopimelate deacetylase (EC 3.5.1.47), encoded by 1192688.3.2606_17.peg. MetaNetX MNXR6536.
- LL-2,6-Diaminoheptanedioate <=> meso-2,6-Diaminoheptanedioate in the cytosol. diaminopimelate epimerase (EC 5.1.1.7), encoded by A670_RS24525 or WP_001160674.1. MetaNetX MNXR1432.
- meso-2,6-Diaminoheptanedioate + proton => Carbon dioxide + L-lysine in the cytosol. diaminopimelate decarboxylase (EC 4.1.1.20), encoded by 1192688.3.2805_21.peg or 1192688.3.4908_21.peg. MetaNetX MNXR1430.
- S-Adenosyl-L-methionine + Peptidyl-L-lysine => Protein N6-Methyl-L-Lysine + S-Adenosyl-L-homocysteine in the cytosol. HMR 6975 (EC 2.1.1.43), encoded by A670_RS28465. Rhea 51739; KEGG R03875.
- Protein N6-Methyl-L-Lysine + S-Adenosyl-L-methionine => Protein N6,N6-dimethyl-L-lysine + S-Adenosyl-L-homocysteine in the cytosol. S-Adenosyl-L-Methionine:Cytochrome-C-L-Lysine N6-Methyltransferase (EC 2.1.1.43), encoded by A670_RS28465. Rhea 54199; KEGG R04866.
- Water + N-Succinyl-LL-2,6-diaminoheptanedioate => LL-2,6-Diaminoheptanedioate + Succinate in the cytosol. succinyl-diaminopimelate desuccinylase (EC 3.5.1.18), encoded by 1192688.3.709.peg. MetaNetX MNXR4792.